BILE ACID SYNTHESIS in an organism or community that the file does not name
Subsystem of R_reduced_model_CF_ZeLa_P4_Bio145 (LewisLabUCSD/iCHO3K), a genome-scale metabolic model of an organism or community that the file does not name. It holds 174 reactions and 62 genes.

reaction | equation | compartment | EC | gene rule | PMID
r0301: GMP synthase | atp c10h12n5o13p3 + ammonium + xanthosine 5'-phosphate -> amp c10h12n5o7p + 2 H+ + diphosphate + gmp c10h12n5o8p | cytosol | - | Gmps | -
r0573: choloyl-CoA synthetase | CoA + atp c10h12n5o13p3 + cholate c -> amp c10h12n5o7p + diphosphate + choloyl-coa(4-) | endoplasmic reticulum | - | Slc27a5 | -
r0629: Choloyl-CoA:glycine N-choloyltransferase | glycine + choloyl-coa(4-) <-> CoA + glycocholate | cytosol | 2.3.1.65 | Baat | -
r0630: Choloyl-CoA:glycine N-choloyltransferase | choloyl-coa(4-) + taurine c2h7no3s <-> CoA + taurocholic acid c26h45no7s | cytosol | 2.3.1.65 | Baat | -
r0650: Chenodeoxycholate:CoA ligase (AMP-forming) | CoA + atp c10h12n5o13p3 + chenodeoxycholate -> amp c10h12n5o7p + diphosphate + chenodeoxycholoyl coenzyme a | endoplasmic reticulum | 6.2.1.3, 6.2.1.7 | Slc27a5 | -
CA24GSr: UDP-Glucuronosyltransferase (UGT) (cholic acid) | udp-d-glucuronate + cholate c -> udp c9h11n2o12p2 + cholic acid-24glucuronide, ca-24g | endoplasmic reticulum | - | LOC100762963 | -
CDCA24GSr: UDP-Glucuronosyltransferase (UGT) (chenodeoxycholic acid) | udp-d-glucuronate + chenodeoxycholate -> udp c9h11n2o12p2 + chenodeoxycholic acid-24glucuronide, cdca-24g | endoplasmic reticulum | - | LOC100762963 | -
CDCA3GSr: UDP-Glucuronosyltransferase (UGT) ER (chenodeoxycholic acid) | udp-d-glucuronate + chenodeoxycholate -> udp c9h11n2o12p2 + chenodeoxycholic acid-3glucuronide, cdca-3g | endoplasmic reticulum | - | LOC100763538 or LOC100762963 or LOC100762673 | -
CH25H: Cholesterol 25-Hydroxylase | o2 + H+ + NADPH + chsterol c -> h2o + NADP+ + 25-hydroxycholesterol | endoplasmic reticulum | - | Ch25h | -
P4507B11r: oxysterol 7alpha-hydroxylase | o2 + H+ + NADPH + 25-hydroxycholesterol -> h2o + NADP+ + 7-alpha,25-dihydroxycholesterol | endoplasmic reticulum | 1.14.13.100 | LOC100754734 and Por | -
r0672: Cholest-5-ene-3beta,7alpha-diol:NAD+ 3-oxidoreductase Bile acid biosynthesis EC:1.1.1.181 | NADP+ + 25-hydroxycholesterol <-> H+ + NADPH + 7alpha-hydroxycholest-4-en-3-one | endoplasmic reticulum | - | Hsd3b7 | -
P4508B11r: sterol 12-alpha-hydroxylase | o2 + H+ + NADPH + 7alpha-hydroxycholest-4-en-3-one -> h2o + NADP+ + 7alpha,12alpha-dihydroxycholest-4-en-3-one | endoplasmic reticulum | 1.14.13.95 | LOC100770995 | -
r1025: Active transport | h2o [endoplasmic reticulum] + atp c10h12n5o13p3 [endoplasmic reticulum] + 7alpha,12alpha-dihydroxycholest-4-en-3-one [endoplasmic reticulum] -> H+ [endoplasmic reticulum] + adp c10h12n5o10p2 [endoplasmic reticulum] + phosphate [endoplasmic reticulum] + 7alpha,12alpha-dihydroxycholest-4-en-3-one [cytosol] | several | - | - | -
AKR1D2: aldo-keto reductase family 1, member D1 (delta 4-3-ketosteroid-5-beta-reductase) | H+ + NADPH + 7alpha,12alpha-dihydroxycholest-4-en-3-one -> NADP+ + 7alpha,12alpha-dihydroxy-5beta-cholestan-3-one | cytosol | 1.3.99.6 | Akr1d1 | -
r0750: 3alpha,7alpha,12alpha-Trihydroxy-5beta-cholestane:NADP+ oxidoreductase (B-specific) | NADP+ + 3alpha,7alpha,12alpha-trihydroxy-5beta-cholestane <-> H+ + NADPH + 7alpha,12alpha-dihydroxy-5beta-cholestan-3-one | cytosol | - | LOC100770100 | -
AKR1C42: aldo-keto reductase family 1, member C4 (chlordecone reductase; 3-alpha hydroxysteroid dehydrogenase, type I; dihydrodiol dehydrogenase 4) | H+ + NADH + 7alpha,12alpha-dihydroxy-5beta-cholestan-3-one -> NAD+ + 3alpha,7alpha,12alpha-trihydroxy-5beta-cholestane | cytosol | 1.1.1.50 | LOC100770100 | -
GapFill-R04807 | H+ + o2 + NADPH + 3alpha,7alpha,12alpha-trihydroxy-5beta-cholestane <-> h2o + NADP+ + 5beta-Cholestane-3alpha,7alpha,12alpha,26-tetrol | cytosol | - | LOC100751584 | -
RE2625C: RE2625 | NAD+ + 5beta-Cholestane-3alpha,7alpha,12alpha,26-tetrol <-> H+ + NADH + (25R)-3alpha,7alpha,12alpha-trihydroxy-5beta-cholestan-26-al | cytosol | - | - | -
RE2626C: RE2626 | 5 H+ + 3 o2 + 6 reduced + (25R)-3alpha,7alpha,12alpha-trihydroxy-5beta-cholestan-26-al <-> 4 h2o + 3alpha,7alpha,12alpha-trihydroxy-5beta-cholestanoate + 6 oxidized | cytosol | - | LOC100751584 | -
HMR_1627: Cholate Coenzyme A Ligase | atp c10h12n5o13p3 + CoA + 3alpha,7alpha,12alpha-trihydroxy-5beta-cholestanoate -> amp c10h12n5o7p + diphosphate + (25r)-3alpha,7alpha,12alpha-trihydroxy-5beta-cholestan-26-oyl coenzyme a | cytosol | - | Slc27a5 or Slc27a2 | -
RE3346C: Aldehyde Dehydrogenase (NAD+) | 2 H+ + NADH + 3alpha,7alpha,12alpha-trihydroxy-5beta-cholestanoate <-> h2o + NAD+ + (25R)-3alpha,7alpha,12alpha-trihydroxy-5beta-cholestan-26-al | cytosol | - | Aldh9a1 or LOC100757371 | -
RE3252C: RE3252 | 5beta-cholestane-3alpha,7alpha,12alpha,27,27-pentaol <-> h2o + (25R)-3alpha,7alpha,12alpha-trihydroxy-5beta-cholestan-26-al | cytosol | - | - | -
RE3251C: HMR_1804 | H+ + o2 + NADPH + 5beta-Cholestane-3alpha,7alpha,12alpha,26-tetrol -> h2o + NADP+ + 5beta-cholestane-3alpha,7alpha,12alpha,27,27-pentaol | cytosol | - | LOC100765891 or LOC100751584 | -
P4508B13r: sterol 12-alpha-hydroxylase (nadh) | o2 + H+ + NADH + 7alpha-hydroxycholest-4-en-3-one -> h2o + NAD+ + 7alpha,12alpha-dihydroxycholest-4-en-3-one | endoplasmic reticulum | - | LOC100770995 | -
RE2814R: RE2814 | NAD+ + 27-hydroxycholesterol <-> H+ + NADH + 7alpha-hydroxycholest-4-en-3-one | endoplasmic reticulum | - | - | -
GapFill-R01463 | H+ + o2 + NADPH + chsterol c <-> h2o + NADP+ + 7alpha-hydroxycholesterol | cytosol | - | Cyp7a1 | -
RE1796C: RE1796 | NAD+ + 7alpha-hydroxycholesterol <-> H+ + NADH + 7alpha-hydroxycholest-4-en-3-one | cytosol | 1.1.1.181 | - | -
AKR1D: aldo-keto reductase family 1, member D1 (delta 4-3-ketosteroid-5-beta-reductase) | H+ + NADPH + 7alpha-hydroxycholest-4-en-3-one -> NADP+ + 7alpha-hydroxy-5beta-cholestan-3-one | cytosol | 1.3.99.6 | Akr1d1 | -
r0747: 3alpha,7alpha-Dihydroxy-5beta-cholestane:NADP+ oxidoreductase (B-specific) | NADP+ + 3alpha,7alpha-dihydroxy-5beta-cholestane <-> H+ + NADPH + 7alpha-hydroxy-5beta-cholestan-3-one | cytosol | - | LOC100770100 | -
AKR1C41: aldo-keto reductase family 1, member C4 (chlordecone reductase; 3-alpha hydroxysteroid dehydrogenase, type I; dihydrodiol dehydrogenase 4) | H+ + NADH + 7alpha-hydroxy-5beta-cholestan-3-one -> NAD+ + 3alpha,7alpha-dihydroxy-5beta-cholestane | cytosol | 1.1.1.50 | LOC100770100 | -
RE1826C: RE1826 | H+ + o2 + NADPH + 3alpha,7alpha-dihydroxy-5beta-cholestane -> h2o + NADP+ + 5beta-cholestane-3alpha,7alpha,27-triol | cytosol | - | - | -
RE1804C: RE1804 | NAD+ + 5beta-cholestane-3alpha,7alpha,27-triol <-> H+ + NADH + 3alpha,7alpha-dihydroxy-5beta-cholestan-26-al | cytosol | - | - | -
r0688: 3Alpha, 7Alpha-Dihydroxy-5Beta-Cholestan-26-Al:NAD+ Oxidoreductase Bile Acid Biosynthesis | h2o + NAD+ + 3alpha,7alpha-dihydroxy-5beta-cholestan-26-al <-> 2 H+ + NADH + 3alpha,7alpha-dihydroxy-5beta-cholestanate | cytosol | - | LOC100757658 or Aldh2 or Aldh1b1 or Aldh9a1 or Aldh7a1 | -
RE1807C: RE1807 | h2o + NADP+ + 3alpha,7alpha-dihydroxy-5beta-cholestan-26-al <-> 2 H+ + NADPH + 3alpha,7alpha-dihydroxy-5beta-cholestanate | cytosol | - | - | -
r0739: alcohol dehydrogenase Bile acid biosynthesis EC:1.1.1.1 | NAD+ + 3alpha,7alpha,26-trihydroxy-5beta-cholestane <-> H+ + NADH + 3alpha,7alpha-dihydroxy-5beta-cholestan-26-al | cytosol | - | LOC100767061 or Adh7 or Adh5 | -
HCA24GSr: UDP-Glucuronosyltransferase (UGT) (hyocholic acid) | udp-d-glucuronate + hyocholic acid; gamma-muricholate -> udp c9h11n2o12p2 + hyocholic acid-24glucuronide, hca-24g | endoplasmic reticulum | - | LOC100763538 or LOC100762963 or LOC100762673 | -
HCA6GSr: UDP-Glucuronosyltransferase (UGT) ER (hyocholic acid) | udp-d-glucuronate + hyocholic acid; gamma-muricholate -> udp c9h11n2o12p2 + hyocholic acid-6glucuronide, hca-6g | endoplasmic reticulum | - | LOC100751325 or LOC100763538 | -
HDCA24GSr: UDP-Glucuronosyltransferase (UGT) (hyodeoxycholic acid) | udp-d-glucuronate + hyodesoxycholic acid -> H+ + udp c9h11n2o12p2 + hyodeoxycholic acid-24glucuronide, hdca-24g | endoplasmic reticulum | - | LOC100762963 or LOC100762673 | -
HDCA6GSr: UDP-Glucuronosyltransferase (UGT) ER (hyodeoxycholic acid) | udp-d-glucuronate + hyodesoxycholic acid -> H+ + udp c9h11n2o12p2 + hyodeoxycholic acid-6glucuronide, hdca-6g | endoplasmic reticulum | - | LOC100762963 or LOC100762673 | -
HMR_1635: Alpha-Methylacyl Coenzyme A Racemase | (25r)-3alpha,7alpha,12alpha-trihydroxy-5beta-cholestan-26-oyl coenzyme a -> (25s)-3alpha,7alpha,12alpha-trihydroxy-5beta-cholestan-26-oyl coenzyme a | mitochondrion | - | LOC100758278 | -
HMR_1637: Acyl Coenzyme A Oxidase | o2 + (25s)-3alpha,7alpha,12alpha-trihydroxy-5beta-cholestan-26-oyl coenzyme a -> hydrogen peroxide + 3alpha,7alpha,12alpha-trihydroxy-5beta-cholest-24-enoyl coenzyme a | mitochondrion | - | Acox3 or Acox1 | -
HMR_1653: Propanoyl Coenzyme A C-Acyltransferase | CoA + 3a,7a,12a-trihydroxy-5b-24-oxocholestanoyl coenzyme a -> propanoyl-coa + choloyl-coa(4-) | mitochondrion | - | LOC100754813 or Scp2 or Myo5b | -
RE1834M: RE1834 | h2o + choloyl-coa(4-) <-> CoA + H+ + cholate c | mitochondrion | - | LOC100772859 or Acot7 | -
RE2649M: RE2649 | h2o + propanoyl-coa -> CoA + H+ + propionate (n-c3:0) | mitochondrion | - | LOC100753522 or Acot7 | -
HMR_1681: Cholestanetriol 26-Monooxygenase | 5 H+ + 3 o2 + 3alpha,7alpha-dihydroxy-5beta-cholestane + 6 reduced -> 4 h2o + 3alpha,7alpha,26-trihydroxy-5beta-cholestane + 6 oxidized | mitochondrion | - | LOC100751584 | -
HMR_1786: GapFill-R08505 | 5 H+ [cytosol] + 3 o2 [cytosol] + chsterol c [cytosol] + 6 reduced [cytosol] <-> 4 h2o [mitochondrion] + 6 oxidized [mitochondrion] + 27-hydroxycholesterol [cytosol] | several | - | LOC100751584 | -
RE1804M | 5 H+ [cytosol] + 3 o2 [cytosol] + 3alpha,7alpha,26-trihydroxy-5beta-cholestane [mitochondrion] + 6 reduced [cytosol] <-> 4 h2o [mitochondrion] + 6 oxidized [mitochondrion] + 3alpha,7alpha-dihydroxy-5beta-cholestan-26-al [mitochondrion] | several | - | LOC100751584 | -
RE2625M | 5 H+ [cytosol] + 3 o2 [cytosol] + 6 reduced [cytosol] + 5beta-Cholestane-3alpha,7alpha,12alpha,26-tetrol [mitochondrion] <-> 4 h2o [mitochondrion] + 6 oxidized [mitochondrion] + (25R)-3alpha,7alpha,12alpha-trihydroxy-5beta-cholestan-26-al [mitochondrion] | several | - | LOC100751584 | -
HMR_1807: Cholestanetriol 26-Monooxygenase | h2o + (25R)-3alpha,7alpha,12alpha-trihydroxy-5beta-cholestan-26-al <-> 5beta-cholestane-3alpha,7alpha,12alpha,27,27-pentaol | mitochondrion | - | LOC100751584 | -
RE2626M | 5 H+ + 3 o2 + 6 reduced + (25R)-3alpha,7alpha,12alpha-trihydroxy-5beta-cholestan-26-al <-> 4 h2o + 3alpha,7alpha,12alpha-trihydroxy-5beta-cholestanoate + 6 oxidized | mitochondrion | - | LOC100751584 | -
P45027A13m: 5-beta-cholestane-3-alpha,7-alpha,12-alpha-triol 27-hydroxylase | h2o + NADP+ + 3alpha,7alpha,12alpha-trihydroxy-5beta-cholestan-26-al <-> 2 H+ + NADPH + 3alpha,7alpha,12alpha-trihydroxy-5beta-cholestanoate | mitochondrion | 1.14.13.15 | LOC100751584 and Fdx1 and Fdxr | -
RE3346M: Aldehyde Dehydrogenase (NAD+) | 2 H+ + NADH + 3alpha,7alpha,12alpha-trihydroxy-5beta-cholestanoate -> h2o + NAD+ + (25R)-3alpha,7alpha,12alpha-trihydroxy-5beta-cholestan-26-al | mitochondrion | - | Aldh2 or Aldh1b1 or Aldh7a1 | -
P45027A16m: Cytochrome P450 27 | o2 + NADPH + 3alpha,7alpha-dihydroxy-5beta-cholestan-26-al -> h2o + NADP+ + 3alpha,7alpha-dihydroxy-5beta-cholestanate | mitochondrion | 1.14.13.15 | LOC100751584 and Fdx1 and Fdxr | -
RE1807M: RE1807 | h2o + NADP+ + 3alpha,7alpha-dihydroxy-5beta-cholestan-26-al <-> 2 H+ + NADPH + 3alpha,7alpha-dihydroxy-5beta-cholestanate | mitochondrion | - | LOC100751584 and Fdx1 and Fdxr | -
GapFill-R08726 | 2 H+ + 2 o2 + 2 NADPH + 27-hydroxycholesterol <-> 3 h2o + 2 NADP+ + 3beta-hydroxy-5-cholestene-27-oate | cytosol | - | LOC100751584 | -
RE1830C: RE1830 | h2o + NADP+ + 3beta-hydroxy-5-cholestenal <-> 2 H+ + NADPH + 3beta-hydroxy-5-cholestene-27-oate | cytosol | - | - | -
RE1803C: 25/26-Hydroxycholesterol 7Alpha-Hydroxylase | H+ + o2 + NADPH + 27-hydroxycholesterol -> h2o + NADP+ + 7-alpha,27-dihydroxycholesterol | cytosol | 1.14.13.17 | LOC100754734 | -
HMR_1766: Cholest-5-Ene-3Beta, 7Alpha-Diol 3Beta-Dehydrogenase | NAD+ + 7-alpha,27-dihydroxycholesterol -> H+ + NADH + 7alpha,26-dihydroxycholest-4-en-3-one | cytosol | - | Hsd3b7 | -
HMR_1767: 7Alpha-Hydroxycholest-4-En-3-One 12Alpha-Hydroxylase | H+ + o2 + NADPH + 7alpha,26-dihydroxycholest-4-en-3-one -> h2o + NADP+ + 7alpha,12alpha,26-trihydroxycholest-4-en-3-one | cytosol | - | LOC100770995 | -
HMR_1768: Delta4-3-Oxosteroid 5Beta-Reductase | H+ + NADPH + 7alpha,12alpha,26-trihydroxycholest-4-en-3-one -> NADP+ + 5beta-cholestan-7alpha,12alpha,27-triol-3-one | cytosol | - | Akr1d1 | -
HMR_1770: 3Alpha-Hydroxysteroid 3-Dehydrogenase (Si-Specific) | H+ + NADPH + 5beta-cholestan-7alpha,12alpha,27-triol-3-one -> NADP+ + 5beta-Cholestane-3alpha,7alpha,12alpha,26-tetrol | cytosol | - | LOC100770100 | -
HMR_1769: Delta4-3-Oxosteroid 5Beta-Reductase | H+ + NADPH + 7alpha,26-dihydroxycholest-4-en-3-one -> NADP+ + 7alpha,26-dihydroxy-5beta-cholestan-3-one | cytosol | - | Akr1d1 | -
HMR_1771: 3Alpha-Hydroxysteroid 3-Dehydrogenase (Si-Specific) | H+ + NADPH + 7alpha,26-dihydroxy-5beta-cholestan-3-one -> NADP+ + 3alpha,7alpha,26-trihydroxy-5beta-cholestane | cytosol | - | LOC100770100 | -
RE1827C: RE1827 | NADP+ + 27-hydroxycholesterol <-> H+ + NADPH + 3beta-hydroxy-5-cholestenal | cytosol | - | - | -
HMR_1685: Cholestanetriol 26-Monooxygenase | 5 H+ + 3 o2 + 3alpha,7alpha,26-trihydroxy-5beta-cholestane + 6 reduced -> 4 h2o + 6 oxidized + 3alpha,7alpha-dihydroxy-5beta-cholestan-26-al | mitochondrion | - | LOC100751584 | -
P45027A15m: 5-beta-cytochrome P450, family 27, subfamily A, polypeptide 1 | H+ + o2 + NADPH + 3alpha,7alpha,26-trihydroxy-5beta-cholestane -> 2 h2o + NADP+ + 3alpha,7alpha-dihydroxy-5beta-cholestan-26-al | mitochondrion | - | LOC100751584 and Fdx1 and Fdxr | -
HMR_1735: Cholesterol 24-Hydroxylase | H+ + o2 + NADPH + chsterol c -> h2o + NADP+ + 24-hydroxycholesterol | cytosol | - | LOC100769865 | -
HMR_1737: 24-Hydroxycholesterol 7Alpha-Hydroxylase | H+ + o2 + NADPH + 24-hydroxycholesterol -> h2o + NADP+ + 7-alpha,24(s)-dihydroxycholesterol | cytosol | - | LOC100759356 | -
HMR_1738: Cholest-5-Ene-3Beta, 7Alpha-Diol 3Beta-Dehydrogenase | NAD+ + 7-alpha,24(s)-dihydroxycholesterol -> H+ + NADH + 7alpha,24-dihydroxycholest-4-en-3-one | cytosol | - | Hsd3b7 | -
HMR_1739: 7Alpha-Hydroxycholest-4-En-3-One 12Alpha-Hydroxylase | H+ + o2 + NADPH + 7alpha,24-dihydroxycholest-4-en-3-one -> h2o + NADP+ + 4-cholesten-7',12',24-triol-3-one | cytosol | - | LOC100770995 | -
HMR_1740: Delta4-3-Oxosteroid 5Beta-Reductase | H+ + NADPH + 4-cholesten-7',12',24-triol-3-one -> NADP+ + 7alpha,24-Dihydroxy-5beta-cholestan-3-one | cytosol | - | Akr1d1 | -
HMR_1742: 3Alpha-Hydroxysteroid 3-Dehydrogenase (Si-Specific) | H+ + NADPH + 7alpha,24-Dihydroxy-5beta-cholestan-3-one -> NADP+ + 5beta-cholestan-3alpha,7alpha,12alpha,24(s)-tetrol | cytosol | - | LOC100770100 | -
HMR_1743: 3Alpha-Hydroxysteroid 3-Dehydrogenase (Si-Specific) | H+ + NADPH + 7alpha,24-Dihydroxy-5beta-cholestan-3-one -> NADP+ + 5beta-cholestane-3alpha,7alpha,24-triol | cytosol | - | LOC100770100 | -
HMR_1741: Delta4-3-Oxosteroid 5Beta-Reductase | H+ + NADPH + 7alpha,24-dihydroxycholest-4-en-3-one -> NADP+ + 7alpha,24-Dihydroxy-5beta-cholestan-3-one | cytosol | - | Akr1d1 | -
HMR_1746: Cholestanetriol 26-Monooxygenase | 5 H+ + 3 o2 + 6 reduced + 5beta-cholestan-3alpha,7alpha,12alpha,24(s)-tetrol -> 4 h2o + 6 oxidized + 5beta-cholestan-3alpha,7alpha,12alpha,24(s),27-pentol | mitochondrion | - | LOC100751584 | -
HMR_1748: Cholestanetriol 26-Monooxygenase | 5 H+ + 3 o2 + 6 reduced + 5beta-cholestan-3alpha,7alpha,12alpha,24(s),27-pentol -> 4 h2o + 6 oxidized + 3alpha,7alpha,12alpha,24-tetrahydroxy-5beta-cholestan-26-al | mitochondrion | - | LOC100751584 | -
HMR_1750: Cholestanetriol 26-Monooxygenase | 5 H+ + 3 o2 + 6 reduced + 3alpha,7alpha,12alpha,24-tetrahydroxy-5beta-cholestan-26-al -> 4 h2o + 6 oxidized + tetrahca | mitochondrion | - | LOC100751584 | -
HMR_1747: Cholestanetriol 26-Monooxygenase | 5 H+ + 3 o2 + 6 reduced + 5beta-cholestane-3alpha,7alpha,24-triol -> 4 h2o + 6 oxidized + 5beta-cholestane-3alpha,7alpha,24,26-tetrol | mitochondrion | - | LOC100751584 | -
HMR_1749: Cholestanetriol 26-Monooxygenase | 5 H+ + 3 o2 + 6 reduced + 5beta-cholestane-3alpha,7alpha,24,26-tetrol -> 4 h2o + 6 oxidized + 3alpha,7alpha,24-trihydroxy-5beta-cholestan-26-al | mitochondrion | - | LOC100751584 | -
HMR_1751: Cholestanetriol 26-Monooxygenase | 5 H+ + 3 o2 + 6 reduced + 3alpha,7alpha,24-trihydroxy-5beta-cholestan-26-al -> 4 h2o + 6 oxidized + 3,7,24thca | mitochondrion | - | LOC100751584 | -
HMR_1754: Cholate Coenzyme A Ligase | atp c10h12n5o13p3 + CoA + tetrahca -> amp c10h12n5o7p + diphosphate + h2o + 25(r)tetrahca coenzyme a | cytosol | - | Slc27a5 or Slc27a2 | -
HMR_1756: Cholate Coenzyme A Ligase | atp c10h12n5o13p3 + H+ + CoA + hydroxide ion ho + 3,7,24thca -> amp c10h12n5o7p + diphosphate + h2o + 3,7,24thca coenzyme a | cytosol | - | Slc27a5 or Slc27a2 | -
HMR_1760: Alpha-Methylacyl Coenzyme A Racemase | 25(r)tetrahca coenzyme a -> 3alpha,7alpha,12alpha,24-tetrahydroxy-5beta-cholestanoyl-coa | peroxisome | - | LOC100758278 | -
r0743: hydroxysteroid (17-beta) dehydrogenase 4 | NAD+ + 3alpha,7alpha,12alpha,24-tetrahydroxy-5beta-cholestanoyl-coa -> H+ + NADH + 3alpha,7alpha,12alpha-trihydroxy-5beta-24-oxocholestanoyl-coa | peroxisome | - | Hsd17b4 | -
SCPx: peroxisomal thiolase 2 | CoA + 3alpha,7alpha,12alpha-trihydroxy-5beta-24-oxocholestanoyl-coa -> choloyl-coa(4-) + propanoyl-coa | peroxisome | 2.3.1.176 | Scp2 | -
BAAT1x: bile acid Coenzyme A: amino acid N-acyltransferase | glycine + choloyl-coa(4-) -> CoA + glycocholate | peroxisome | 2.3.1.65 | Baat | -
BAAT2x: bile acid Coenzyme A: amino acid N-acyltransferase | taurine c2h7no3s + choloyl-coa(4-) -> CoA + taurocholic acid c26h45no7s | peroxisome | 2.3.1.65 | Baat | -
RE1834X: RE1834 | h2o + choloyl-coa(4-) <-> H+ + CoA + cholate c | peroxisome | - | LOC100761464 or LOC100773433 or Baat | -
r0698: Propanoyl Coenzyme A:Acetyl Coenzyme A C-Acyltransferase Bile Acid Biosynthesis | 4 H+ + chenodeoxycholoyl coenzyme a + propanoyl-coa -> h2o + CoA + 3alpha,7alpha-dihydroxy-5beta-cholestanoyl-coa | peroxisome | - | (Acaa2 and Hadhb) or (Hadhb and LOC100754813) | -
AMACR2p: alpha-methylacyl-CoA oxidase | 0.5 o2 + 3alpha,7alpha-dihydroxy-5beta-cholestanoyl-coa -> h2o + 3alpha,7alpha-dihydroxy-5beta-cholest-24-enoyl-coa | peroxisome | - | Acox2 or LOC100758278 | -
ACOX22x: acyl-Coenzyme A oxidase 2, branched chain | 0.5 o2 + FADH2 + 3alpha,7alpha-dihydroxy-5beta-cholest-24-enoyl-coa -> FAD + 3alpha,7alpha,24-trihydroxy-5beta-cholestanoyl-coa | peroxisome | - | Acox2 | -
HSD17B412x: Hydroxysteroid (17-Beta) Dehydrogenase 4 | o2 + 2 H+ + 2 NADPH + 3alpha,7alpha,24-trihydroxy-5beta-cholestanoyl-coa -> 3 h2o + 2 NADP+ + 3alpha,7alpha-dihydroxy-5beta-cholest-24-enoyl-coa | peroxisome | - | Hsd17b4 | -
HMR_1706: 3Alpha, 7Alpha, 12Alpha-Trihydroxy-5Beta-Cholest-24-Enoyl Coenzyme A Hydratase | h2o + 3alpha,7alpha-dihydroxy-5beta-cholest-24-enoyl-coa -> 3alpha,7alpha,24-trihydroxy-5beta-cholestanoyl-coa | peroxisome | - | Hsd17b4 | -
HMR_1708: 3Alpha, 7Alpha, 12Alpha-Trihydroxy-5Beta-Cholest-24-Enoyl Coenzyme A Hydratase | NAD+ + 3alpha,7alpha,24-trihydroxy-5beta-cholestanoyl-coa -> H+ + NADH + 3alpha,7alpha-dihydroxy-24-oxo-5beta-cholestanoyl coenzyme a | peroxisome | - | Hsd17b4 | -
HMR_1710: Propanoyl Coenzyme A C-Acyltransferase | CoA + 3alpha,7alpha-dihydroxy-24-oxo-5beta-cholestanoyl coenzyme a -> chenodeoxycholoyl coenzyme a + propanoyl-coa | peroxisome | - | LOC100754813 or Scp2 or Myo5b | -
BAAT4x: bile acid Coenzyme A: amino acid N-acyltransferase | glycine + chenodeoxycholoyl coenzyme a -> CoA + chenodeoxyglycocholate | peroxisome | 2.3.1.65 | Baat | -
BAAT5x: bile acid Coenzyme A: amino acid N-acyltransferase | taurine c2h7no3s + chenodeoxycholoyl coenzyme a <-> CoA + taurochenodeoxycholate | peroxisome | 2.3.1.65 | Baat | -
RE2649X: RE2649 | h2o + propanoyl-coa <-> H+ + CoA + propionate | peroxisome | - | LOC100761464 or LOC100773433 or Baat | -
HSD17B42x: hydroxysteroid (17-beta) dehydrogenase 4 | h2o + NADP+ + 3alpha,7alpha-dihydroxy-5beta-cholest-24-enoyl-coa -> H+ + NADPH + 3alpha,7alpha-dihydroxy-5beta-24-oxocholestanoyl-coa | peroxisome | - | Hsd17b4 | -
SCP2x: peroxisomal thiolase 2 | CoA + 3alpha,7alpha-dihydroxy-5beta-24-oxocholestanoyl-coa -> chenodeoxycholoyl coenzyme a + propanoyl-coa | peroxisome | - | Scp2 | -
HMR_1703: Alpha-Methylacyl Coenzyme A Racemase | 3alpha,7alpha-dihydroxy-5beta-cholestanoyl-coa <-> 25(s)dhca coenzyme a | peroxisome | - | LOC100758278 | -
HMR_1704: 3Alpha, 7Alpha, 12Alpha-Trihydroxy-5Beta-Cholestanoyl Coenzyme A 24-Hydroxylase | o2 + 25(s)dhca coenzyme a -> hydrogen peroxide + 3alpha,7alpha-dihydroxy-5beta-cholest-24-enoyl-coa | peroxisome | - | Acox2 | -
RE1836X: Propionyl Coenzyme A C2-Trimethyltridecanoyltransferase | o2 + CoA + 3alpha,7alpha-dihydroxy-5beta-cholestanoyl-coa -> h2o + chenodeoxycholoyl coenzyme a + propanoyl-coa | peroxisome | - | Scp2 | -
HMR_1761: Alpha-Methylacyl Coenzyme A Racemase | 3,7,24thca coenzyme a -> 3alpha,7alpha,24-trihydroxy-5beta-cholestanoyl-coa | peroxisome | - | LOC100758278 | -
HMR_1783: 3Beta-Hydroxy-Delta5-Steroid Dehydrogenase | NAD+ + 20-hydroxycholesterol -> H+ + NADH + 7alpha-hydroxycholest-4-en-3-one | endoplasmic reticulum | - | LOC100770922 | -
HMR_1785: Cholesterol 25-Hydroxylase | o2 + H+ + NADPH + chsterol c -> h2o + NADP+ + 27-hydroxycholesterol | endoplasmic reticulum | - | Ch25h | -
P4507B12r: oxysterol 7alpha-hydroxylase | o2 + H+ + NADPH + 27-hydroxycholesterol -> h2o + NADP+ + 7-alpha,27-dihydroxycholesterol | endoplasmic reticulum | 1.14.13.17 | LOC100754734 and Por | -
HMR_1838: Lithocholic acid 1beta-hydroxylase | 2 H+ + o2 + NADPH + lithocholate -> h2o + NADP+ + hyodesoxycholic acid | cytosol | - | LOC100766524 | -
HDCA24GSc: UDP-Glucuronosyltransferase (UGT) cytosolic (hyodeoxycholic acid) | udp-d-glucuronate + hyodesoxycholic acid -> H+ + udp c9h11n2o12p2 + hyodeoxycholic acid-24glucuronide, hdca-24g | cytosol | - | LOC100762963 | -
HDCA6GSc: UDP-Glucuronosyltransferase (UGT) cytosolic (hyodeoxycholic acid) | udp-d-glucuronate + hyodesoxycholic acid -> H+ + udp c9h11n2o12p2 + hyodeoxycholic acid-6glucuronide, hdca-6g | cytosol | - | LOC100762963 or LOC100762673 | -
LCA24GSc: UDP-Glucuronosyltransferase (UGT) cytosolic (lithocholic acid) | udp-d-glucuronate + lithocholate -> udp c9h11n2o12p2 + lithocholic acid-24glucuronide, cdca-24g | cytosol | - | LOC100763538 or LOC100762963 or LOC100762673 | -
LCA24GSr: UDP-Glucuronosyltransferase (UGT) ER (lithocholic acid) | udp-d-glucuronate + lithocholate -> udp c9h11n2o12p2 + lithocholic acid-24glucuronide, cdca-24g | endoplasmic reticulum | - | LOC100763538 or LOC100762963 or LOC100762673 | -
LCA3GSc: UDP-Glucuronosyltransferase (UGT) cytosolic (lithocholic acid) | udp-d-glucuronate + lithocholate -> udp c9h11n2o12p2 + lithocholic acid-3glucuronide, cdca-3g | cytosol | - | LOC100763538 or LOC100762963 or LOC100762673 | -
LCA3GSr: UDP-Glucuronosyltransferase (UGT) ER (lithocholic acid) | udp-d-glucuronate + lithocholate -> udp c9h11n2o12p2 + lithocholic acid-3glucuronide, cdca-3g | endoplasmic reticulum | - | LOC100763538 or LOC100762963 or LOC100762673 | -
P45027A11m: HMR_1802 | H+ + o2 + NADPH + 3alpha,7alpha,12alpha-trihydroxy-5beta-cholestane <-> h2o + NADP+ + 5beta-Cholestane-3alpha,7alpha,12alpha,26-tetrol | mitochondrion | 1.14.13.15 | LOC100765891 or LOC100751584 | -
P45027A12m: 5-beta-cholestane-3-alpha,7-alpha,12-alpha-triol 27-hydroxylase | NADP+ + 5beta-Cholestane-3alpha,7alpha,12alpha,26-tetrol -> H+ + NADPH + 3alpha,7alpha,12alpha-trihydroxy-5beta-cholestan-26-al | mitochondrion | - | LOC100751584 and Fdx1 and Fdxr | -
RE3251M: RE3251 | H+ + o2 + NADPH + 5beta-Cholestane-3alpha,7alpha,12alpha,26-tetrol -> h2o + NADP+ + 5beta-cholestane-3alpha,7alpha,12alpha,27,27-pentaol | mitochondrion | - | LOC100751584 and Fdx1 and Fdxr | -
P45027A14m: 5-beta-cytochrome P450, family 27, subfamily A, polypeptide 1 | H+ + o2 + NADPH + 3alpha,7alpha-dihydroxy-5beta-cholestane -> h2o + NADP+ + 3alpha,7alpha,26-trihydroxy-5beta-cholestane | mitochondrion | 1.14.13.15 | LOC100751584 and Fdx1 and Fdxr | -
P45027A1m: Cholestanetriol 26-Monooxygenase | 5 H+ + 3 o2 + chsterol c + 6 reduced -> 4 h2o + 27-hydroxycholesterol + 6 oxidized | mitochondrion | 1.14.13.15 | LOC100751584 | -
RE2814M: RE2814 | NAD+ + 27-hydroxycholesterol <-> H+ + NADH + 7alpha-hydroxycholest-4-en-3-one | mitochondrion | - | - | -
RE1796M: RE1796 | NAD+ + 20-hydroxycholesterol <-> H+ + NADH + 7alpha-hydroxycholest-4-en-3-one | mitochondrion | - | LOC100770922 | -
RE1810M: RE1810 | 2 NADP+ + 3alpha,7alpha-dihydroxy-5beta-cholestane <-> 2 H+ + 2 NADPH + 7alpha-hydroxycholest-4-en-3-one | mitochondrion | - | - | -
P45046A1r: cytochrome P450, family 46, subfamily A, polypeptide 1 | o2 + H+ + NADPH + chsterol c -> h2o + NADP+ + 24-hydroxycholesterol | endoplasmic reticulum | 1.14.13.98 | LOC100769865 and Por | -
P45039A1r: oxysterol 7-alpha-hydroxylase | o2 + H+ + NADPH + 24-hydroxycholesterol -> h2o + NADP+ + 7-alpha,24(s)-dihydroxycholesterol | endoplasmic reticulum | 1.14.13.99 | LOC100759356 and Por | -
P4507A1r: cytochrome P450, family 7, subfamily A, polypeptide 1 | o2 + H+ + NADPH + chsterol c -> h2o + NADP+ + 7 alpha-hydroxycholesterol | endoplasmic reticulum | 1.14.13.17 | Cyp7a1 | -
HSD3B7: RE1796 | NAD+ + 7 alpha-hydroxycholesterol -> H+ + NADH + 7alpha-hydroxycholest-4-en-3-one | endoplasmic reticulum | 1.1.1.181 | Hsd3b7 | -
HSD3B7P: hydroxy-delta-5-steroid dehydrogenase, 3 beta- and steroid delta-isomerase 7 | NADP+ + 7 alpha-hydroxycholesterol -> H+ + NADPH + 7alpha-hydroxycholest-4-en-3-one | endoplasmic reticulum | 1.1.1.181 | Hsd3b7 | -
RE1826M | 5 H+ [cytosol] + 3 o2 [cytosol] + 3alpha,7alpha-dihydroxy-5beta-cholestane [mitochondrion] + 6 reduced [cytosol] -> 4 h2o [mitochondrion] + 6 oxidized [mitochondrion] + 5beta-cholestane-3alpha,7alpha,27-triol [mitochondrion] | several | - | LOC100751584 | -
HMR_1689: Cholestanetriol 26-Monooxygenase | 5 H+ + 3 o2 + 6 reduced + 5beta-cholestane-3alpha,7alpha,27-triol -> 4 h2o + 6 oxidized + 3alpha,7alpha-dihydroxy-5beta-cholestan-27-al | mitochondrion | - | LOC100751584 | -
HMR_1691: Cholestanetriol 26-Monooxygenase | 5 H+ + 3 o2 + 6 reduced + 3alpha,7alpha-dihydroxy-5beta-cholestan-27-al -> 4 h2o + 3alpha,7alpha-dihydroxy-5beta-cholestanate + 6 oxidized | mitochondrion | - | LOC100751584 | -
RE1834C: RE1834 | h2o + choloyl-coa(4-) -> H+ + CoA + cholate c | cytosol | - | Acot6 or LOC100753824 or Baat or LOC100761464 | -
CA24GSc: UDP-Glucuronosyltransferase (UGT) cytosolic (cholic acid) | udp-d-glucuronate + cholate c -> udp c9h11n2o12p2 + cholic acid-24glucuronide, ca-24g | cytosol | - | LOC100762963 | -
RE2112C: RE2112 | h2o + NADP+ + cholate c -> H+ + o2 + NADPH + deoxycholate | cytosol | - | - | -
DCA24GSc: UDP-Glucuronosyltransferase (UGT) cytosolic (deoxycholic acid) | udp-d-glucuronate + deoxycholate -> udp c9h11n2o12p2 + deoxycholic acid-24glucuronide, cda-24g | cytosol | - | LOC100763538 or LOC100762963 | -
DCA3GSc: UDP-Glucuronosyltransferase (UGT) cytosolic (deoxycholic acid) | udp-d-glucuronate + deoxycholate -> udp c9h11n2o12p2 + deoxycholic acid-3glucuronide, cda-3g | cytosol | - | LOC100763538 or LOC100762963 | -
RE2635C: RE2635 | atp c10h12n5o13p3 + CoA + deoxycholate <-> amp c10h12n5o7p + diphosphate + deoxycholoyl-coa | cytosol | - | - | -
RE1846C: RE1846 | taurine c2h7no3s + deoxycholoyl-coa <-> H+ + CoA + taurodeoxycholate | cytosol | - | Baat | -
RE2112R | h2o + NADP+ + cholate c -> o2 + H+ + NADPH + deoxycholate | endoplasmic reticulum | - | Cyp7a1 | -
DCA24GSr: UDP-Glucuronosyltransferase (UGT) ER (deoxycholic acid) | udp-d-glucuronate + deoxycholate -> udp c9h11n2o12p2 + deoxycholic acid-24glucuronide, cda-24g | endoplasmic reticulum | - | LOC100763538 or LOC100762963 | -
DCA3GSr: UDP-Glucuronosyltransferase (UGT) ER (deoxycholic acid) | udp-d-glucuronate + deoxycholate -> udp c9h11n2o12p2 + deoxycholic acid-3glucuronide, cda-3g | endoplasmic reticulum | - | LOC100763538 or LOC100762963 | -
RE2636C: RE2636 | H+ + o2 + NADPH + lithocholate -> h2o + NADP+ + deoxycholate | cytosol | - | - | -
RE2636R: RE2636 | o2 + H+ + NADPH + lithocholate -> h2o + NADP+ + deoxycholate | endoplasmic reticulum | - | LOC100770995 and Por | -
RE2637C: Bile Acid-CoA:Amino Acid N-Acyltransferase | atp c10h12n5o13p3 + lithocholate + taurine c2h7no3s -> amp c10h12n5o7p + H+ + diphosphate + taurolithocholate | cytosol | - | Baat | -
HC02198c: Taurolithocholic Acid 3-Sulfate | 3'-phosphoadenosine 5'-phosphosulfate; (2r,3s,4r,5r)-5-(6-amino-9h-purin-9-yl)-4-hydroxy-2-({[(sulfonatooxy)phosphinato]oxy}methyl)oxolan-3-yl phosphate + taurolithocholate -> H+ + adenosine 3',5'-bismonophosphate + Taurolithocholic acid 3-sulfate | cytosol | - | LOC100753164 | -
RE2638C: Bile Acid-CoA:Amino Acid N-Acyltransferase | atp c10h12n5o13p3 + glycine + lithocholate -> amp c10h12n5o7p + H+ + diphosphate + glycolithocholate | cytosol | - | Baat | -
HC02197c: Formation of Sulfoglycolithocholate | 3'-phosphoadenosine 5'-phosphosulfate; (2r,3s,4r,5r)-5-(6-amino-9h-purin-9-yl)-4-hydroxy-2-({[(sulfonatooxy)phosphinato]oxy}methyl)oxolan-3-yl phosphate + glycolithocholate -> H+ + adenosine 3',5'-bismonophosphate + sulfoglycolithocholate(2-) | cytosol | - | LOC100753164 | -
HMR_1847: Steryl-Sulfatase | h2o + sulfoglycolithocholate(2-) -> H+ + sulfate + glycolithocholate | cytosol | - | LOC113838854 | -
RE2649C: Palmitoyl Coenzyme A Hydrolase | h2o + propanoyl-coa <-> H+ + CoA + propionate (n-c3:0) | cytosol | - | LOC100753259 or LOC100753824 or Acot7 or Baat or LOC100756541 or Them5 or Them4 or LOC100772859 or LOC100773433 or LOC118238884 | -
VLCS2p: Very-long-chain-fatty-acid-CoA ligase | CoA + atp c10h12n5o13p3 + 3alpha,7alpha-dihydroxy-5beta-cholestanate -> diphosphate + amp c10h12n5o7p + 3alpha,7alpha-dihydroxy-5beta-cholestanoyl-coa | peroxisome | 6.2.1.7 | Slc27a2 | -
VLCS2r: Very-long-chain-fatty-acid-CoA ligase | CoA + atp c10h12n5o13p3 + 3alpha,7alpha-dihydroxy-5beta-cholestanate -> amp c10h12n5o7p + diphosphate + 3alpha,7alpha-dihydroxy-5beta-cholestanoyl-coa | endoplasmic reticulum | 6.2.1.7 | Slc27a2 or Slc27a5 | -
VLCSp: Very-long-chain-fatty-acid-CoA ligase | CoA + atp c10h12n5o13p3 + 3alpha,7alpha,12alpha-trihydroxy-5beta-cholestanoate -> diphosphate + amp c10h12n5o7p + 3alpha,7alpha,12alpha-trihydroxy-5beta-cholestanoyl-coa | peroxisome | 6.2.1.7 | Slc27a2 | -
AMACRp: alpha-methylacyl-CoA racemase | 3alpha,7alpha,12alpha-trihydroxy-5beta-cholestanoyl-coa -> 3alpha,7alpha,12alpha-trihydroxy-5beta-cholestanoyl-coa(s) | peroxisome | - | LOC100758278 | -
ACOX2x: acyl-Coenzyme A oxidase 2, branched chain | o2 + FADH2 + 3alpha,7alpha,12alpha-trihydroxy-5beta-cholestanoyl-coa(s) -> 2 h2o + FAD + 3alpha,7alpha,12alpha-trihydroxy-5beta-cholest-24-enoyl-coa | peroxisome | - | Acox2 | -
r0744: (24R,25R)-3alpha,7alpha,12alpha,24-tetrahydroxy-5beta-cholestanoyl- CoA hydro-lyase | h2o + 3alpha,7alpha,12alpha-trihydroxy-5beta-cholest-24-enoyl-coa -> 3alpha,7alpha,12alpha,24-tetrahydroxy-5beta-cholestanoyl-coa | peroxisome | - | Hsd17b4 | -
HSD17B4x: hydroxysteroid (17-beta) dehydrogenase 4 | h2o + NADP+ + 3alpha,7alpha,12alpha-trihydroxy-5beta-cholest-24-enoyl-coa -> H+ + NADPH + 3alpha,7alpha,12alpha-trihydroxy-5beta-24-oxocholestanoyl-coa | peroxisome | - | Hsd17b4 | -
r0706: acyl-Coenzyme A dehydrogenase family, member 9 Bile acid biosynthesis EC:1.3.3.6 | o2 + 3alpha,7alpha,12alpha-trihydroxy-5beta-cholestanoyl-coa -> hydrogen peroxide + 3alpha,7alpha,12alpha-trihydroxy-5beta-cholest-24-enoyl-coa | peroxisome | - | Acad9 | -
VLCSr: Very-long-chain-fatty-acid-CoA ligase | CoA + atp c10h12n5o13p3 + 3alpha,7alpha,12alpha-trihydroxy-5beta-cholestanoate -> amp c10h12n5o7p + diphosphate + 3alpha,7alpha,12alpha-trihydroxy-5beta-cholestanoyl-coa | endoplasmic reticulum | 6.2.1.7 | Slc27a2 | -
URSCHOLCOAc: Formation of Ursodeoxycholyl Coa | atp c10h12n5o13p3 + CoA + ursodeoxycholate -> amp c10h12n5o7p + diphosphate + ursodeoxycholyl coenzyme a | cytosol | - | - | -
HC02195c: Formation of Tauroursodeoxycholate | taurine c2h7no3s + ursodeoxycholyl coenzyme a -> CoA + tauroursodeoxycholate | cytosol | - | Baat | -
HC02195te: Transport of Bile Acid, Tauroursodeoxycholate, Active Transport | atp c10h12n5o13p3 [cytosol] + h2o [cytosol] + tauroursodeoxycholate [cytosol] -> H+ [cytosol] + phosphate [cytosol] + adp c10h12n5o10p2 [cytosol] + tauroursodeoxycholate [extracellular space] | several | - | Abcb11 or Abcc3 or Abcc2 | -
HC02196c: Formation of Glycoursodeoxycholate | glycine + ursodeoxycholyl coenzyme a -> CoA + glycoursodeoxycholate | cytosol | - | Baat | -
HC02196te: Transport of Bile Acid, Glycoursodeoxycholate, Active Transport | atp c10h12n5o13p3 [cytosol] + h2o [cytosol] + glycoursodeoxycholate [cytosol] -> H+ [cytosol] + phosphate [cytosol] + adp c10h12n5o10p2 [cytosol] + glycoursodeoxycholate [extracellular space] | several | - | Abcb11 or Abcc3 or Abcc2 | -
HC02220c: Formation of Sulfochenodeoxycholate | 3'-phosphoadenosine 5'-phosphosulfate; (2r,3s,4r,5r)-5-(6-amino-9h-purin-9-yl)-4-hydroxy-2-({[(sulfonatooxy)phosphinato]oxy}methyl)oxolan-3-yl phosphate + chenodeoxycholate -> H+ + adenosine 3',5'-bismonophosphate + sulfochenodeoxycholate | cytosol | - | LOC100753164 | -
HMR_1730: Steryl-Sulfatase | h2o + sulfochenodeoxycholate -> H+ + sulfate + chenodeoxycholate | cytosol | - | LOC113838854 | -
r0651: Chenodeoxycholate:CoA ligase (AMP-forming) | atp c10h12n5o13p3 + CoA + chenodeoxycholate -> amp c10h12n5o7p + diphosphate + chenodeoxycholoyl coenzyme a | cytosol | 6.2.1.3, 6.2.1.7 | Slc27a5 | -
r0797: glycine N-choloyltransferase | glycine + chenodeoxycholoyl coenzyme a <-> CoA + chenodeoxyglycocholate | cytosol | - | Baat | -
RE1835C: RE1835 | h2o + chenodeoxycholoyl coenzyme a -> H+ + CoA + chenodeoxycholate | cytosol | 3.1.2.27 | Acot6 or LOC100753824 or Baat | -
7KLITCHOLc: Formation of 7-Ketolithocholate | H+ + o2 + NADPH + chenodeoxycholate -> 2 h2o + NADP+ + 7-ketolithocholate | cytosol | - | Hsd17b10 | -
CDCA24GSc: UDP-Glucuronosyltransferase (UGT) cytosolic (chenodeoxycholic acid) | udp-d-glucuronate + chenodeoxycholate -> udp c9h11n2o12p2 + chenodeoxycholic acid-24glucuronide, cdca-24g | cytosol | - | LOC100762963 | -
CDCA3GSc: UDP-Glucuronosyltransferase (UGT) cytosolic (chenodeoxycholic acid) | udp-d-glucuronate + chenodeoxycholate -> udp c9h11n2o12p2 + chenodeoxycholic acid-3glucuronide, cdca-3g | cytosol | - | LOC100763538 or LOC100762963 or LOC100762673 | -
CDCA6AH: Chenodeoxycholic acid 6alpha-hydroxylase | H+ + o2 + NADPH + chenodeoxycholate -> h2o + NADP+ + hyocholic acid; gamma-muricholate | cytosol | - | LOC100766524 | -
HCA24GSc: UDP-Glucuronosyltransferase (UGT) cytosolic (hyocholic acid) | udp-d-glucuronate + hyocholic acid; gamma-muricholate -> udp c9h11n2o12p2 + hyocholic acid-24glucuronide, hca-24g | cytosol | - | LOC100763538 or LOC100762963 or LOC100762673 | -
HCA6GSc: UDP-Glucuronosyltransferase (UGT) cytosolic (hyocholic acid) | udp-d-glucuronate + hyocholic acid; gamma-muricholate -> udp c9h11n2o12p2 + hyocholic acid-6glucuronide, hca-6g | cytosol | - | LOC100751325 or LOC100763538 | -
RE1845C: RE1845 | taurine c2h7no3s + chenodeoxycholoyl coenzyme a <-> CoA + taurochenodeoxycholate | cytosol | 2.3.1.65 | Baat | -